Streptomycin biosynthesis in Lactobacillus helveticus
Subsystem of Lactobacillus helveticus strain CAUH18 (Tjmoutinho/Lactobacillus), a genome-scale metabolic model of Lactobacillus helveticus. It holds 5 reactions and 7 genes.
The model file names no subsystems; reactions are grouped by the subsystem or pathway that their identifiers have in BiGG, VMH, KEGG or MetaCyc, so a group may be only a fragment of its pathway.

- Glucose-1-phosphate + TTP <-> PPi + dTDPglucose in the cytosol. dTTP:alpha-D-glucose-1-phosphate thymidylyltransferase (EC 2.7.7.24), encoded by 1587_._25_._peg_._2036.
- dTDPglucose -> H2O + dTDP-4-oxo-6-deoxy-D-glucose in the cytosol. dTDPglucose 4,6-hydro-lyase (EC 4.2.1.46), encoded by 1587_._25_._peg_._2037.
- dTDP-4-oxo-6-deoxy-D-glucose <-> dTDP-4-oxo-L-rhamnose in the cytosol. dTDP-4-dehydro-6-deoxy-D-glucose 3,5-epimerase (EC 5.1.3.13), encoded by 1587_._25_._peg_._2035.
- NADP + dTDP-rhamnose <-> NADPH + H+ + dTDP-4-oxo-L-rhamnose in the cytosol. dTDP-6-deoxy-L-mannose:NADP+ 4-oxidoreductase (EC 1.1.1.133), encoded by (1587_._25_._peg_._2024 or 1587_._25_._peg_._2034) or (1587_._25_._peg_._2024 or 1587_._25_._peg_._2034).
- ATP + Streptomycin <-> ADP + Streptomycin 6-phosphate in the cytosol. ATP:streptomycin 6-phosphotransferase (EC 2.7.1.72), encoded by 1587_._25_._peg_._2317 or 1587_._25_._peg_._2318.

Genes: 1587_._25_._peg_._2035, 1587_._25_._peg_._2037, 1587_._25_._peg_._2036, 1587_._25_._peg_._2317, 1587_._25_._peg_._2318, 1587_._25_._peg_._2024, 1587_._25_._peg_._2034